RBA model of The Consensus Genome-Scale Metabolic Model of Yeast (SchubertP/DeleteriousGenes): Cellular response to anaerobic conditions
Organism: Saccharomyces cerevisiae S288C
3 reactions and 2 genes.

1. soluble fumarate reductase (FRD), EC 1.3.1.6
   FADH2 + fumarate + rev efficiency FRD_enzyme ⇌ FAD + succinate + fwd efficiency FRD_enzyme  (cytoplasm)
   Genes: FRD1
   Evidence: PMID 22672422

2. fumarate reductase (FMN) (r_1000), EC 1.3.1.6
   FMNH2 + fumarate + rev efficiency r_1000_enzyme ⇌ FMN + succinate + fwd efficiency r_1000_enzyme  (cytoplasm)
   Genes: FRD1
   Evidence: PMID 12393208, 22672422

3. succinate:NAD+ oxidoreductase (FRDxm), EC 1.3.1.6
   fumarate [mitochondrion] + H+ [mitochondrion] + NADH [mitochondrion] → NAD [mitochondrion] + succinate [mitochondrion] + fwd efficiency FRDxm_enzyme [cytoplasm]
   Genes: OSM1